One subsystem of 1229492.3 (emmamglass/PATHGENN), a genome-scale metabolic model of Staphylococcus aureus 08BA02176: 7 reactions and 8 genes.
The model file names no subsystems; reactions are grouped by the subsystem or pathway that their identifiers have in BiGG, VMH, KEGG or MetaCyc, so a group may be only a fragment of its pathway.
The model names genes by KEGG entries, such as rhj:HZY79_12550. These are probably homologs, not this organism's own genes.

1. NAD-dependent threonine 4-phosphate dehydrogenase, EC 1.1.1.262
   4-(Phosphonooxy)-threonine + NAD <=> 2-Amino-3-oxo-4-phosphonooxybutyrate + NADH + H+  (cytosol)
   Genes: rhj:HZY79_12550

2. rxn05116
   H+ + 2-Amino-3-oxo-4-phosphonooxybutyrate => 3-Amino-2-oxopropyl phosphate + CO2  (cytosol)
   Genes: rhj:HZY79_12550

3. PYRIDOXINE-4-DEHYDROGENASE-RXN, EC 1.1.1.65
   Pyridoxol + NADP <=> Pyridoxal + NADPH + H+  (cytosol)
   Genes: pcay:FRD00_18030 or lcy:LC20004_06985 or eda:GWR55_17120

4. Rxnbwi-11.D, EC 2.7.1.35
   ATP + Pyridoxal <=> Pyridoxal phosphate + ADP + H+  (cytosol)
   Genes: sau:SA0537 or rsk:RSKD131_0231

5. 2.7.1.35 (Plastidal), EC 2.7.1.-
   ATP + Pyridoxol <=> Pyridoxine phosphate + ADP + H+  (cytosol)
   Genes: sau:SA0537 or rsk:RSKD131_0231

6. 2.7.1.35 (Plastidal)
   PM + ATP <=> Pyridoxamine phosphate + ADP + H+  (cytosol)
   Genes: sau:SA0537 or rsk:RSKD131_0231

7. O-Phospho-4-hydroxy-L-threonine phospho-lyase (adding water), EC 4.2.3.1
   H2O + 4-(Phosphonooxy)-threonine => 4-Hydroxy-L-threonine + Phosphate  (cytosol)
   Genes: sud:ST398NM01_1331 or cfm:BJL90_20215

Subsystem: Vitamin B6 metabolism